A KEGG organism pathway
Organism: Burkholderia metallica (Prokaryotes > Bacteria > Betaproteobacteria > Burkholderia) (part 3 of 11)
Genes are placed on KEGG's reference pathway by orthology. The organism may not use every step.

## Reaction sequence 18
5. Deamino-NAD+ <=> NAD+. ATP + Deamino-NAD+ + Ammonia <=> AMP + Diphosphate + NAD+ (R00189, EC 6.3.1.5). Catalysed by NAD+ synthase: WJ16_30885. Alternatively: ATP + Deamino-NAD+ + L-Glutamine + H2O <=> AMP + Diphosphate + NAD+ + L-Glutamate (R00257, EC 6.3.5.1). Catalysed by NAD+ synthase (glutamine-hydrolysing): WJ16_12425.

## Reaction sequence 19
1. Benzoate <=> (1R,6S)-1,6-Dihydroxycyclohexa-2,4-diene-1-carboxylate. Benzoate + NADH + H+ + Oxygen <=> (1R,6S)-1,6-Dihydroxycyclohexa-2,4-diene-1-carboxylate + NAD+ (R05621, EC 1.14.12.10). Catalysed by benzoate/toluate 1,2-dioxygenase subunit alpha: WJ16_18195; benzoate/toluate 1,2-dioxygenase subunit beta: WJ16_18200; benzoate/toluate 1,2-dioxygenase reductase component: WJ16_18205.
2. (1R,6S)-1,6-Dihydroxycyclohexa-2,4-diene-1-carboxylate <=> Catechol. (1R,6S)-1,6-Dihydroxycyclohexa-2,4-diene-1-carboxylate + NAD+ <=> Catechol + NADH + CO2 + H+ (R00813, EC 1.3.1.25). Catalysed by dihydroxycyclohexadiene carboxylate dehydrogenase: benD (WJ16_18210).
3. New starting compound: Toluate <=> cis-1,2-Dihydroxy-4-methylcyclohexa-3,5-diene-1-carboxylate. Toluate + Oxygen + NADH + H+ <=> cis-1,2-Dihydroxy-4-methylcyclohexa-3,5-diene-1-carboxylate + NAD+ (R05290, EC 1.14.12.-). Catalysed by benzoate/toluate 1,2-dioxygenase subunit alpha: WJ16_18195; benzoate/toluate 1,2-dioxygenase subunit beta: WJ16_18200; benzoate/toluate 1,2-dioxygenase reductase component: WJ16_18205.
4. cis-1,2-Dihydroxy-4-methylcyclohexa-3,5-diene-1-carboxylate <=> 4-Methylcatechol. cis-1,2-Dihydroxy-4-methylcyclohexa-3,5-diene-1-carboxylate + NAD+ <=> 4-Methylcatechol + CO2 + NADH + H+ (R05292, EC 1.3.1.67). Catalysed by dihydroxycyclohexadiene carboxylate dehydrogenase: benD.
5. New starting compound: o-Toluate <=> 1,2-Dihydroxy-6-methylcyclohexa-3,5-dienecarboxylate. o-Toluate + Oxygen + NADH + H+ <=> 1,2-Dihydroxy-6-methylcyclohexa-3,5-dienecarboxylate + NAD+ (R05428, EC 1.14.12.-). Catalysed by benzoate/toluate 1,2-dioxygenase subunit alpha: WJ16_18195; benzoate/toluate 1,2-dioxygenase subunit beta: WJ16_18200; benzoate/toluate 1,2-dioxygenase reductase component: WJ16_18205.
6. 1,2-Dihydroxy-6-methylcyclohexa-3,5-dienecarboxylate <=> 2,3-Dihydroxytoluene. 1,2-Dihydroxy-6-methylcyclohexa-3,5-dienecarboxylate + NAD+ <=> 2,3-Dihydroxytoluene + NADH + CO2 + H+ (R05314, EC 1.3.1.68). Catalysed by dihydroxycyclohexadiene carboxylate dehydrogenase: benD.
7. New starting compound: m-Methylbenzoate <=> 1,6-Dihydroxy-5-methylcyclohexa-2,4-dienecarboxylate. m-Methylbenzoate + NADH + Oxygen + H+ <=> 1,6-Dihydroxy-5-methylcyclohexa-2,4-dienecarboxylate + NAD+ (R05665, EC 1.14.12.-). Catalysed by benzoate/toluate 1,2-dioxygenase subunit alpha: WJ16_18195; benzoate/toluate 1,2-dioxygenase subunit beta: WJ16_18200; benzoate/toluate 1,2-dioxygenase reductase component: WJ16_18205.
8. 1,6-Dihydroxy-5-methylcyclohexa-2,4-dienecarboxylate <=> 2,3-Dihydroxytoluene. 1,6-Dihydroxy-5-methylcyclohexa-2,4-dienecarboxylate + NAD+ <=> 2,3-Dihydroxytoluene + CO2 + NADH + H+ (R05309, EC 1.3.1.-). Catalysed by dihydroxycyclohexadiene carboxylate dehydrogenase: benD.

## Reaction sequence 20
1. GTP <=> Formamidopyrimidine nucleoside triphosphate. Reaction R00428 (WJ16_20150, WJ16_23520, WJ16_31155), as in step 1 of reaction sequence 4.
2. Formamidopyrimidine nucleoside triphosphate <=> 2,5-Diaminopyrimidine nucleoside triphosphate. Reaction R05046 (WJ16_20150, WJ16_23520, WJ16_31155), as in step 2 of reaction sequence 4.
3. 2,5-Diaminopyrimidine nucleoside triphosphate <=> 2,5-Diamino-6-(5'-triphosphoryl-3',4'-trihydroxy-2'-oxopentyl)-amino-4-oxopyrimidine. Reaction R05048 (WJ16_20150, WJ16_23520, WJ16_31155), as in step 3 of reaction sequence 4.
4. 2,5-Diamino-6-(5'-triphosphoryl-3',4'-trihydroxy-2'-oxopentyl)-amino-4-oxopyrimidine <=> 7,8-Dihydroneopterin 3'-triphosphate. Reaction R04639 (WJ16_20150, WJ16_23520, WJ16_31155), as in step 4 of reaction sequence 4.
5. 7,8-Dihydroneopterin 3'-triphosphate <=> 6-Carboxy-5,6,7,8-tetrahydropterin. 7,8-Dihydroneopterin 3'-triphosphate + H2O <=> 6-Carboxy-5,6,7,8-tetrahydropterin + Acetaldehyde + Triphosphate (R09959, EC 4.1.2.50). Catalysed by 6-pyruvoyltetrahydropterin/6-carboxytetrahydropterin synthase: WJ16_15805, WJ16_31150.
6. 6-Carboxy-5,6,7,8-tetrahydropterin <=> 7-Carboxy-7-carbaguanine. 6-Carboxy-5,6,7,8-tetrahydropterin <=> 7-Carboxy-7-carbaguanine + Ammonia (R10002, EC 4.3.99.3). Catalysed by 7-carboxy-7-deazaguanine synthase: WJ16_15810.
7. 7-Carboxy-7-carbaguanine <=> 7-Cyano-7-carbaguanine. 2 ATP + Ammonia + 7-Carboxy-7-carbaguanine <=> 2 AMP + 2 Diphosphate + 7-Cyano-7-carbaguanine (R09978, EC 6.3.4.20). Catalysed by 7-cyano-7-deazaguanine synthase: WJ16_15815.
8. 7-Cyano-7-carbaguanine <=> 7-Aminomethyl-7-carbaguanine. 7-Aminomethyl-7-carbaguanine + 2 NADP+ <=> 7-Cyano-7-carbaguanine + 2 NADPH + 2 H+ (R07605, EC 1.7.1.13). Catalysed by 7-cyano-7-deazaguanine reductase: WJ16_14040.

## Reaction sequence 21
1. Phosphoenolpyruvate + D-Erythrose 4-phosphate <=> 2-Dehydro-3-deoxy-D-arabino-heptonate 7-phosphate. Phosphoenolpyruvate + D-Erythrose 4-phosphate + H2O <=> 2-Dehydro-3-deoxy-D-arabino-heptonate 7-phosphate + Orthophosphate (R01826, EC 2.5.1.54). Catalysed by 3-deoxy-7-phosphoheptulonate synthase: WJ16_03305, WJ16_08980, WJ16_32200.
2. 2-Dehydro-3-deoxy-D-arabino-heptonate 7-phosphate <=> 3-Dehydroquinate. 2-Dehydro-3-deoxy-D-arabino-heptonate 7-phosphate <=> 3-Dehydroquinate + Orthophosphate (R03083, EC 4.2.3.4). Catalysed by 3-dehydroquinate synthase: WJ16_01595.
3. 3-Dehydroquinate <=> 3-Dehydroshikimate. 3-Dehydroquinate <=> 3-Dehydroshikimate + H2O (R03084, EC 4.2.1.10). Catalysed by 3-dehydroquinate dehydratase II: WJ16_02645, WJ16_29170, WJ16_31045.
4. 3-Dehydroshikimate <=> Shikimate. Shikimate + NADP+ <=> 3-Dehydroshikimate + NADPH + H+ (R02413, EC 1.1.1.25). Catalysed by shikimate dehydrogenase: aroE (WJ16_02675), aroE (WJ16_29165).
5. Shikimate <=> Shikimate 3-phosphate. ATP + Shikimate <=> ADP + Shikimate 3-phosphate (R02412, EC 2.7.1.71). Catalysed by shikimate kinase: WJ16_01590, WJ16_08610.
6. Shikimate 3-phosphate <=> 5-O-(1-Carboxyvinyl)-3-phosphoshikimate. Phosphoenolpyruvate + Shikimate 3-phosphate <=> Orthophosphate + 5-O-(1-Carboxyvinyl)-3-phosphoshikimate (R03460, EC 2.5.1.19). Catalysed by 3-phosphoshikimate 1-carboxyvinyltransferase: WJ16_04870.
7. 5-O-(1-Carboxyvinyl)-3-phosphoshikimate <=> Chorismate. 5-O-(1-Carboxyvinyl)-3-phosphoshikimate <=> Chorismate + Orthophosphate (R01714, EC 4.2.3.5). Catalysed by chorismate synthase: WJ16_07055.

## Reaction sequence 22
1. Betaine <=> N,N-Dimethylglycine. Betaine + NADH + H+ + Oxygen <=> N,N-Dimethylglycine + NAD+ + Formaldehyde + H2O (R13016, EC 1.14.13.251). Catalysed by glycine betaine monooxygenase A: WJ16_29930; glycine betaine monooxygenase B: WJ16_29925.
2. N,N-Dimethylglycine <=> Sarcosine. N,N-Dimethylglycine + 2 Oxidized ferredoxin + H2O <=> Sarcosine + Formaldehyde + 2 Reduced ferredoxin + 2 H+ (R13028, EC 1.5.7.3). Catalysed by N,N-dimethylglycine/sarcosine dehydrogenase: WJ16_29950; N,N-dimethylglycine/sarcosine dehydrogenase ferredoxin subunit: WJ16_29945; N,N-dimethylglycine/sarcosine catabolism electron transfer flavoprotein subunit alpha: WJ16_29940; N,N-dimethylglycine/sarcosine catabolism electron transfer flavoprotein subunit beta: WJ16_29935.
3. Sarcosine <=> Glycine. Sarcosine + H2O + Oxygen <=> Glycine + Formaldehyde + Hydrogen peroxide (R00610, EC 1.5.3.1). Catalysed by sarcosine oxidase, subunit alpha: WJ16_30405; sarcosine oxidase, subunit beta: WJ16_30415; sarcosine oxidase, subunit delta: WJ16_30410; sarcosine oxidase, subunit gamma: WJ16_30400. Alternatively: Sarcosine + Tetrahydrofolate + Oxygen <=> Glycine + 5,10-Methylenetetrahydrofolate + Hydrogen peroxide (R12967, EC 1.5.3.24). Catalysed by sarcosine oxidase, subunit alpha: WJ16_30405; sarcosine oxidase, subunit beta: WJ16_30415; sarcosine oxidase, subunit delta: WJ16_30410; sarcosine oxidase, subunit gamma: WJ16_30400. Alternatively: Sarcosine + 2 Oxidized ferredoxin + H2O <=> Glycine + Formaldehyde + 2 Reduced ferredoxin + 2 H+ (R13029, EC 1.5.7.3). Catalysed by N,N-dimethylglycine/sarcosine dehydrogenase: WJ16_29950; N,N-dimethylglycine/sarcosine dehydrogenase ferredoxin subunit: WJ16_29945; N,N-dimethylglycine/sarcosine catabolism electron transfer flavoprotein subunit alpha: WJ16_29940; N,N-dimethylglycine/sarcosine catabolism electron transfer flavoprotein subunit beta: WJ16_29935.
4. Glycine <=> L-Serine. 5,10-Methylenetetrahydrofolate + Glycine + H2O <=> Tetrahydrofolate + L-Serine (R00945, EC 2.1.2.1). Catalysed by glycine hydroxymethyltransferase: glyA (WJ16_03655), WJ16_17640, glyA (WJ16_29965).
5. L-Serine <=> Pyruvate. L-Serine <=> Pyruvate + Ammonia (R00220, EC 4.3.1.17, 4.3.1.19). Catalysed by L-serine dehydratase: WJ16_00705, WJ16_30420; threonine dehydratase: WJ16_09975, WJ16_14035; L-serine/L-threonine ammonia-lyase: WJ16_05950.

## Reaction sequence 23
1. D-Fructose 6-phosphate <=> D-Glucosamine 6-phosphate. L-Glutamine + D-Fructose 6-phosphate <=> L-Glutamate + D-Glucosamine 6-phosphate (R00768, EC 2.6.1.16). Catalysed by glutamine---fructose-6-phosphate transaminase (isomerizing): WJ16_06335, WJ16_14385, WJ16_15135, WJ16_21420, WJ16_24575.
2. D-Glucosamine 6-phosphate <=> alpha-D-Glucosamine 1-phosphate. alpha-D-Glucosamine 1-phosphate <=> D-Glucosamine 6-phosphate (R02060, EC 5.4.2.10). Catalysed by phosphoglucosamine mutase: glmM (WJ16_06155).
3. alpha-D-Glucosamine 1-phosphate <=> N-Acetyl-alpha-D-glucosamine 1-phosphate. Acetyl-CoA + alpha-D-Glucosamine 1-phosphate <=> CoA + N-Acetyl-alpha-D-glucosamine 1-phosphate (R05332, EC 2.3.1.157). Catalysed by bifunctional UDP-N-acetylglucosamine pyrophosphorylase / glucosamine-1-phosphate N-acetyltransferase: glmU (WJ16_15130).
4. N-Acetyl-alpha-D-glucosamine 1-phosphate <=> UDP-N-acetyl-alpha-D-glucosamine. UTP + N-Acetyl-alpha-D-glucosamine 1-phosphate <=> Diphosphate + UDP-N-acetyl-alpha-D-glucosamine (R00416, EC 2.7.7.23). Catalysed by bifunctional UDP-N-acetylglucosamine pyrophosphorylase / glucosamine-1-phosphate N-acetyltransferase: glmU.
5. UDP-N-acetyl-alpha-D-glucosamine <=> UDP-N-acetyl-3-(1-carboxyvinyl)-D-glucosamine. Phosphoenolpyruvate + UDP-N-acetyl-alpha-D-glucosamine <=> UDP-N-acetyl-3-(1-carboxyvinyl)-D-glucosamine + Orthophosphate (R00660, EC 2.5.1.7). Catalysed by UDP-N-acetylglucosamine 1-carboxyvinyltransferase: WJ16_01750, WJ16_25945.
6. UDP-N-acetyl-3-(1-carboxyvinyl)-D-glucosamine <=> UDP-N-acetylmuramate. UDP-N-acetylmuramate + NAD+ <=> UDP-N-acetyl-3-(1-carboxyvinyl)-D-glucosamine + NADH + H+ (R03191, EC 1.3.1.98). Catalysed by UDP-N-acetylmuramate dehydrogenase: WJ16_13115. Alternatively: UDP-N-acetylmuramate + NADP+ <=> UDP-N-acetyl-3-(1-carboxyvinyl)-D-glucosamine + NADPH + H+ (R03192, EC 1.3.1.98). Catalysed by UDP-N-acetylmuramate dehydrogenase: WJ16_13115.

## Reaction sequence 24
1. Chorismate <=> Anthranilate. Chorismate + Ammonia <=> Anthranilate + Pyruvate + H2O (R00985, EC 4.1.3.27). Catalysed by anthranilate synthase component I: WJ16_02265; anthranilate synthase component II: WJ16_02260. Alternatively: Chorismate + L-Glutamine <=> Anthranilate + Pyruvate + L-Glutamate (R00986, EC 4.1.3.27). Catalysed by anthranilate synthase component I: WJ16_02265; anthranilate synthase component II: WJ16_02260.
2. Anthranilate <=> N-(5-Phospho-D-ribosyl)anthranilate. N-(5-Phospho-D-ribosyl)anthranilate + Diphosphate <=> Anthranilate + 5-Phospho-alpha-D-ribose 1-diphosphate (R01073, EC 2.4.2.18). Catalysed by anthranilate phosphoribosyltransferase: trpD (WJ16_02255).
3. N-(5-Phospho-D-ribosyl)anthranilate <=> 1-(2-Carboxyphenylamino)-1-deoxy-D-ribulose 5-phosphate (R03509, EC 5.3.1.24). Catalysed by phosphoribosylanthranilate isomerase: WJ16_23895.
4. 1-(2-Carboxyphenylamino)-1-deoxy-D-ribulose 5-phosphate <=> Indoleglycerol phosphate. 1-(2-Carboxyphenylamino)-1-deoxy-D-ribulose 5-phosphate <=> Indoleglycerol phosphate + CO2 + H2O (R03508, EC 4.1.1.48). Catalysed by indole-3-glycerol phosphate synthase: trpC (WJ16_02250).
5. Indoleglycerol phosphate <=> L-Tryptophan. L-Serine + Indoleglycerol phosphate <=> L-Tryptophan + D-Glyceraldehyde 3-phosphate + H2O (R02722, EC 4.2.1.20). Catalysed by tryptophan synthase alpha chain: WJ16_23910; tryptophan synthase beta chain: WJ16_23900.

## Reaction sequence 25
1. L-Glutamate <=> N-Acetyl-L-glutamate. Acetyl-CoA + L-Glutamate <=> CoA + N-Acetyl-L-glutamate (R00259, EC 2.3.1.1). Catalysed by glutamate N-acetyltransferase / amino-acid N-acetyltransferase: argJ (WJ16_02470); amino-acid N-acetyltransferase: WJ16_11115.
2. N-Acetyl-L-glutamate <=> N-Acetyl-L-glutamate 5-phosphate. ATP + N-Acetyl-L-glutamate <=> ADP + N-Acetyl-L-glutamate 5-phosphate (R02649, EC 2.7.2.8). Catalysed by acetylglutamate kinase: WJ16_15695, WJ16_21725.
3. N-Acetyl-L-glutamate 5-phosphate <=> N-Acetyl-L-glutamate 5-semialdehyde. N-Acetyl-L-glutamate 5-semialdehyde + Orthophosphate + NADP+ <=> N-Acetyl-L-glutamate 5-phosphate + NADPH + H+ (R03443, EC 1.2.1.38). Catalysed by N-acetyl-gamma-glutamyl-phosphate reductase: WJ16_01160, WJ16_19890.
4. N-Acetyl-L-glutamate 5-semialdehyde <=> N-Acetylornithine. N-Acetylornithine + 2-Oxoglutarate <=> N-Acetyl-L-glutamate 5-semialdehyde + L-Glutamate (R02283, EC 2.6.1.11). Catalysed by acetylornithine/N-succinyldiaminopimelate aminotransferase: argD.
5. N-Acetylornithine <=> L-Ornithine. N-Acetylornithine + H2O <=> Acetate + L-Ornithine (R00669, EC 3.5.1.16). Catalysed by acetylornithine deacetylase: WJ16_09970, WJ16_17990. Alternatively: N-Acetylornithine + L-Glutamate <=> L-Ornithine + N-Acetyl-L-glutamate (R02282, EC 2.3.1.35). Catalysed by glutamate N-acetyltransferase / amino-acid N-acetyltransferase: argJ.

## Reaction sequence 26
1. Uracil <=> 5,6-Dihydrouracil. 5,6-Dihydrouracil + NAD+ <=> Uracil + NADH + H+ (R00977, EC 1.3.1.1). Catalysed by dihydropyrimidine dehydrogenase (NAD+) subunit PreT: WJ16_16615; dihydropyrimidine dehydrogenase (NAD+) subunit PreA: WJ16_16620.
2. 5,6-Dihydrouracil <=> 3-Ureidopropionate. 5,6-Dihydrouracil + H2O <=> 3-Ureidopropionate (R02269, EC 3.5.2.2). Catalysed by dihydropyrimidinase: WJ16_16630.
3. 3-Ureidopropionate <=> beta-Alanine. 3-Ureidopropionate + H2O <=> beta-Alanine + CO2 + Ammonia (R00905, EC 3.5.1.6). Catalysed by beta-ureidopropionase / N-carbamoyl-L-amino-acid hydrolase: WJ16_05905, WJ16_16610, WJ16_24555.
4. New starting compound: Thymine <=> (R)-5,6-Dihydrothymine. (R)-5,6-Dihydrothymine + NAD+ <=> Thymine + NADH + H+ (R11026, EC 1.3.1.1). Catalysed by dihydropyrimidine dehydrogenase (NAD+) subunit PreT: WJ16_16615; dihydropyrimidine dehydrogenase (NAD+) subunit PreA: WJ16_16620.
5. (R)-5,6-Dihydrothymine <=> (R)-3-Ureidoisobutyrate. (R)-5,6-Dihydrothymine + H2O <=> (R)-3-Ureidoisobutyrate (R03055, EC 3.5.2.2). Catalysed by dihydropyrimidinase: WJ16_16630.
6. (R)-3-Ureidoisobutyrate <=> (R)-3-Amino-2-methylpropanoate. (R)-3-Ureidoisobutyrate + H2O <=> (R)-3-Amino-2-methylpropanoate + CO2 + Ammonia (R04666, EC 3.5.1.6). Catalysed by beta-ureidopropionase / N-carbamoyl-L-amino-acid hydrolase: WJ16_05905, WJ16_16610, WJ16_24555.

## Reaction sequence 27
1. Acetyl-CoA + Oxaloacetate <=> Citrate. Reaction R00351 (gltA, WJ16_27820, WJ16_31870), as in step 1 of reaction sequence 3.
2. Citrate <=> cis-Aconitate. Reaction R01325 (WJ16_27930, acnA), as in step 2 of reaction sequence 3.
3. cis-Aconitate <=> Isocitrate. Reaction R01900 (WJ16_27930, acnA), as in step 2 of reaction sequence 3.
4. Isocitrate <=> Glyoxylate. Isocitrate <=> Succinate + Glyoxylate (R00479, EC 4.1.3.1). Catalysed by isocitrate/methylisocitrate lyase: WJ16_10505, WJ16_29820.
5. Acetyl-CoA + Glyoxylate <=> (S)-Malate. (S)-Malate + CoA <=> Acetyl-CoA + H2O + Glyoxylate (R00472, EC 2.3.3.9). Catalysed by malate synthase: WJ16_10525, WJ16_32445.
6. (S)-Malate <=> Oxaloacetate. Reaction R00342 (WJ16_23765), as in step 10 of reaction sequence 3.

## Reaction sequence 28
1. L-Aspartate <=> 4-Phospho-L-aspartate. Reaction R00480 (WJ16_10690), as in step 1 of reaction sequence 10.
2. 4-Phospho-L-aspartate <=> L-Aspartate 4-semialdehyde. Reaction R02291 (WJ16_23870), as in step 2 of reaction sequence 10.
3. L-Aspartate 4-semialdehyde <=> L-Homoserine. L-Homoserine + NAD+ <=> L-Aspartate 4-semialdehyde + NADH + H+ (R01773, EC 1.1.1.3). Catalysed by homoserine dehydrogenase: WJ16_09500. Alternatively: L-Homoserine + NADP+ <=> L-Aspartate 4-semialdehyde + NADPH + H+ (R01775, EC 1.1.1.3). Catalysed by homoserine dehydrogenase: WJ16_09500.
4. L-Homoserine <=> O-Phospho-L-homoserine. ATP + L-Homoserine <=> ADP + O-Phospho-L-homoserine (R01771, EC 2.7.1.39). Catalysed by homoserine kinase type II: WJ16_23455.
5. O-Phospho-L-homoserine <=> L-Threonine. O-Phospho-L-homoserine + H2O <=> L-Threonine + Orthophosphate (R01466, EC 4.2.3.1). Catalysed by threonine synthase: WJ16_09495.

## Reaction sequence 29
1. Xanthine <=> Urate. Xanthine + NAD+ + H2O <=> Urate + NADH + H+ (R02103, EC 1.17.1.4). Catalysed by xanthine dehydrogenase small subunit: WJ16_03800; xanthine dehydrogenase large subunit: WJ16_03805.
2. Urate <=> 5-Hydroxyisourate. Urate + NADH + H+ + Oxygen <=> 5-Hydroxyisourate + NAD+ + H2O (R09514, EC 1.14.13.113). Catalysed by FAD-dependent urate hydroxylase: WJ16_22065.
3. 5-Hydroxyisourate <=> 5-Hydroxy-2-oxo-4-ureido-2,5-dihydro-1H-imidazole-5-carboxylate. 5-Hydroxyisourate + H2O <=> 5-Hydroxy-2-oxo-4-ureido-2,5-dihydro-1H-imidazole-5-carboxylate (R06601, EC 3.5.2.17). Catalysed by 5-hydroxyisourate hydrolase: WJ16_10035.
4. 5-Hydroxy-2-oxo-4-ureido-2,5-dihydro-1H-imidazole-5-carboxylate <=> (S)-Allantoin. 5-Hydroxy-2-oxo-4-ureido-2,5-dihydro-1H-imidazole-5-carboxylate <=> (S)-Allantoin + CO2 (R06604, EC 4.1.1.97). Catalysed by 2-oxo-4-hydroxy-4-carboxy-5-ureidoimidazoline decarboxylase: WJ16_10065.
5. (S)-Allantoin <=> Allantoate. (S)-Allantoin + H2O <=> Allantoate (R02425, EC 3.5.2.5). Catalysed by allantoinase: WJ16_10070.
6. Allantoate <=> Urea. Allantoate + H2O <=> (S)-Ureidoglycolate + Urea (R02422, EC 3.5.3.4). Catalysed by allantoicase: WJ16_02850, WJ16_10060.

## Reaction sequence 30
1. Nicotinate <=> 6-Hydroxynicotinate. Nicotinate + H2O + 2 Ferricytochrome <=> 6-Hydroxynicotinate + 2 Ferrocytochrome + 2 H+ (R09473, EC 1.17.2.1). Catalysed by nicotinate dehydrogenase subunit A: WJ16_24260; nicotinate dehydrogenase subunit B: WJ16_24230, WJ16_24265.
2. 6-Hydroxynicotinate <=> 2,5-Dihydroxypyridine. 6-Hydroxynicotinate + NADH + Oxygen + H+ <=> 2,5-Dihydroxypyridine + NAD+ + CO2 + H2O (R08764, EC 1.14.13.114). Catalysed by 6-hydroxynicotinate 3-monooxygenase: WJ16_24255.
3. 2,5-Dihydroxypyridine <=> N-Formylmaleamic acid. 2,5-Dihydroxypyridine + Oxygen <=> N-Formylmaleamic acid (R09125, EC 1.13.11.9). Catalysed by 2,5-dihydroxypyridine 5,6-dioxygenase: WJ16_24240.
4. N-Formylmaleamic acid <=> Maleamate. N-Formylmaleamic acid + H2O <=> Maleamate + Formate (R09126, EC 3.5.1.106). Catalysed by N-formylmaleamate deformylase: WJ16_24245.
5. Maleamate <=> Maleic acid. Maleic acid + Ammonia <=> Maleamate + H2O (R03540, EC 3.5.1.107). Catalysed by maleamate amidohydrolase: WJ16_24235.
6. Maleic acid <=> Fumarate (R01087, EC 5.2.1.1). Catalysed by maleate isomerase: WJ16_24250, WJ16_29700.

## Reaction sequence 31
1. UDP <=> dUDP. Reaction R02018 (WJ16_02595, WJ16_02600), as in step 7 of reaction sequence 17.
2. dUDP <=> dUTP. Reaction R02331 (WJ16_09305), as in step 8 of reaction sequence 17.
3. dUTP <=> dUMP. dUTP + H2O <=> dUMP + Diphosphate (R02100, EC 3.6.1.23). Catalysed by dUTP diphosphatase: WJ16_12925.
4. dUMP <=> dTMP. dUMP + 5,10-Methylenetetrahydrofolate <=> Dihydrofolate + dTMP (R02101, EC 2.1.1.45). Catalysed by thymidylate synthase: thyA (WJ16_05075).
5. dTMP <=> dTDP. ATP + dTMP <=> ADP + dTDP (R02094, EC 2.7.4.9). Catalysed by dTMP kinase: tmk (WJ16_09690).
6. dTDP <=> dTTP. ATP + dTDP <=> ADP + dTTP (R02093, EC 2.7.4.6). Catalysed by nucleoside-diphosphate kinase: WJ16_09305.

## Reaction sequence 32 (genes listed for only part of it)
1. AMP <=> IMP. Reaction R00181. No gene is listed for this step.
2. IMP <=> Inosine. IMP + H2O <=> Inosine + Orthophosphate (R01126, EC 3.1.3.5). Catalysed by 5'/3'-nucleotidase: WJ16_09345, WJ16_20795.
3. From the substrate of step 1: AMP <=> Adenosine. AMP + H2O <=> Adenosine + Orthophosphate (R00183, EC 3.1.3.5). Catalysed by 5'/3'-nucleotidase: WJ16_09345, WJ16_20795.
4. Adenosine <=> Inosine. Adenosine + H2O <=> Inosine + Ammonia (R01560, EC 3.5.4.4). Catalysed by purine-nucleoside/S-methyl-5'-thioadenosine phosphorylase / adenosine deaminase: WJ16_09185.
5. Inosine <=> Hypoxanthine. Inosine + Orthophosphate <=> Hypoxanthine + alpha-D-Ribose 1-phosphate (R01863, EC 2.4.2.1). Catalysed by purine-nucleoside/S-methyl-5'-thioadenosine phosphorylase / adenosine deaminase: WJ16_09185; purine/pyrimidine-nucleoside phosphorylase: WJ16_27390.
6. Hypoxanthine <=> Xanthine. Hypoxanthine + NAD+ + H2O <=> Xanthine + NADH + H+ (R01768, EC 1.17.1.4). Catalysed by xanthine dehydrogenase small subunit: WJ16_03800; xanthine dehydrogenase large subunit: WJ16_03805.
7. Xanthine <=> Urate. Reaction R02103 (WJ16_03800, WJ16_03805), as in step 1 of reaction sequence 29.

## Reaction sequence 33
1. IMP <=> Xanthosine 5'-phosphate. IMP + NAD+ + H2O <=> Xanthosine 5'-phosphate + NADH + H+ (R01130, EC 1.1.1.205). Catalysed by IMP dehydrogenase: WJ16_10225.
2. Xanthosine 5'-phosphate <=> GMP. ATP + Xanthosine 5'-phosphate + Ammonia <=> AMP + Diphosphate + GMP (R01230, EC 6.3.5.2). Catalysed by GMP synthase (glutamine-hydrolysing): WJ16_00360, guaA (WJ16_10215). Alternatively: ATP + Xanthosine 5'-phosphate + L-Glutamine + H2O <=> AMP + Diphosphate + GMP + L-Glutamate (R01231, EC 6.3.5.2). Catalysed by GMP synthase (glutamine-hydrolysing): WJ16_00360, guaA.
3. GMP <=> GDP. ATP + GMP <=> ADP + GDP (R00332, EC 2.7.4.8). Catalysed by guanylate kinase: WJ16_04610.
4. GDP <=> GTP. ATP + GDP <=> ADP + GTP (R00330, EC 2.7.4.6). Catalysed by nucleoside-diphosphate kinase: WJ16_09305.

## Reaction sequence 34
1. UMP <=> UDP. ATP + UMP <=> ADP + UDP (R00158, EC 2.7.4.22). Catalysed by uridylate kinase: WJ16_10355.
2. UDP <=> UTP. ATP + UDP <=> ADP + UTP (R00156, EC 2.7.4.6). Catalysed by nucleoside-diphosphate kinase: WJ16_09305.
3. UTP <=> CTP. ATP + UTP + Ammonia <=> ADP + Orthophosphate + CTP (R00571, EC 6.3.4.2). Catalysed by CTP synthase: pyrG (WJ16_10875). Alternatively: ATP + UTP + L-Glutamine + H2O <=> ADP + Orthophosphate + CTP + L-Glutamate (R00573, EC 6.3.4.2). Catalysed by CTP synthase: pyrG.
4. CTP <=> CDP. ATP + CDP <=> ADP + CTP (R00570, EC 2.7.4.6). Catalysed by nucleoside-diphosphate kinase: WJ16_09305.

## Reaction sequence 35
1. Sedoheptulose 7-phosphate <=> D-glycero-beta-D-manno-Heptose 7-phosphate (R05645, EC 5.3.1.28). Catalysed by D-sedoheptulose 7-phosphate isomerase: WJ16_01055.
2. D-glycero-beta-D-manno-Heptose 7-phosphate <=> D-glycero-beta-D-manno-Heptose 1,7-bisphosphate. ATP + D-glycero-beta-D-manno-Heptose 7-phosphate <=> ADP + D-glycero-beta-D-manno-Heptose 1,7-bisphosphate (R05646, EC 2.7.1.167). Catalysed by D-glycero-beta-D-manno-heptose-7-phosphate kinase: WJ16_04905.
3. D-glycero-beta-D-manno-Heptose 1,7-bisphosphate <=> D-glycero-beta-D-manno-Heptose 1-phosphate. D-glycero-beta-D-manno-Heptose 1,7-bisphosphate + H2O <=> D-glycero-beta-D-manno-Heptose 1-phosphate + Orthophosphate (R05647, EC 3.1.3.82). Catalysed by D-glycero-D-manno-heptose 1,7-bisphosphate phosphatase: WJ16_13870.
4. D-glycero-beta-D-manno-Heptose 1-phosphate <=> ADP-D-glycero-beta-D-manno-heptose. ATP + D-glycero-beta-D-manno-Heptose 1-phosphate <=> Diphosphate + ADP-D-glycero-beta-D-manno-heptose (R05644, EC 2.7.7.70). Catalysed by D-glycero-beta-D-manno-heptose 1-phosphate adenylyltransferase: WJ16_14790.
5. ADP-D-glycero-beta-D-manno-heptose <=> ADP-L-glycero-beta-D-manno-heptose (R05176, EC 5.1.3.20). Catalysed by ADP-L-glycero-D-manno-heptose 6-epimerase: WJ16_04910.

## Reaction sequence 36
1. L-Tyrosine <=> 3-(4-Hydroxyphenyl)pyruvate. L-Tyrosine + 2-Oxoglutarate <=> 3-(4-Hydroxyphenyl)pyruvate + L-Glutamate (R00734, EC 2.6.1.1, 2.6.1.57, 2.6.1.9). Catalysed by aspartate aminotransferase: WJ16_18635; histidinol-phosphate aminotransferase: WJ16_01765, WJ16_14295; aromatic-amino-acid transaminase: WJ16_11480, WJ16_25755.
2. 3-(4-Hydroxyphenyl)pyruvate <=> Homogentisate. 3-(4-Hydroxyphenyl)pyruvate + Oxygen <=> Homogentisate + CO2 (R02521, EC 1.13.11.27). Catalysed by 4-hydroxyphenylpyruvate dioxygenase: WJ16_01195, WJ16_25955.
3. Homogentisate <=> 4-Maleylacetoacetate. Homogentisate + Oxygen <=> 4-Maleylacetoacetate (R02519, EC 1.13.11.5). Catalysed by homogentisate 1,2-dioxygenase: WJ16_03745.
4. 4-Maleylacetoacetate <=> 4-Fumarylacetoacetate (R03181, EC 5.2.1.2). Catalysed by maleylacetoacetate isomerase: WJ16_14320, WJ16_24845.
5. 4-Fumarylacetoacetate <=> Acetoacetate + Fumarate. Acetoacetate + Fumarate <=> 4-Fumarylacetoacetate + H2O (R01364, EC 3.7.1.2). Catalysed by fumarylacetoacetase: WJ16_03750; fumarylacetoacetate (FAA) hydrolase: WJ16_14815.

## Reaction sequence 37
1. L-Histidine <=> Urocanate. L-Histidine <=> Urocanate + Ammonia (R01168, EC 4.3.1.3). Catalysed by histidine ammonia-lyase: WJ16_11195, WJ16_16795.
2. Urocanate <=> 4-Imidazolone-5-propanoate. 4-Imidazolone-5-propanoate <=> Urocanate + H2O (R02914, EC 4.2.1.49). Catalysed by urocanate hydratase: WJ16_11185.
3. 4-Imidazolone-5-propanoate <=> N-Formimino-L-glutamate. 4-Imidazolone-5-propanoate + H2O <=> N-Formimino-L-glutamate (R02288, EC 3.5.2.7). Catalysed by imidazolonepropionase: WJ16_11175.
4. N-Formimino-L-glutamate <=> N-Formyl-L-glutamate. N-Formimino-L-glutamate + H2O <=> N-Formyl-L-glutamate + Ammonia (R02286, EC 3.5.3.13). Catalysed by formimidoylglutamate deiminase: WJ16_11170.
5. N-Formyl-L-glutamate <=> L-Glutamate. N-Formyl-L-glutamate + H2O <=> Formate + L-Glutamate (R00525, EC 3.5.1.68). Catalysed by N-formylglutamate deformylase: WJ16_11165.

## Reaction sequence 38
1. L-Valine <=> 3-Methyl-2-oxobutanoic acid. Reaction R01214 (WJ16_13495), as in step 5 of reaction sequence 7.
2. 3-Methyl-2-oxobutanoic acid <=> 2-Dehydropantoate. 5,10-Methylenetetrahydrofolate + 3-Methyl-2-oxobutanoic acid + H2O <=> Tetrahydrofolate + 2-Dehydropantoate (R01226, EC 2.1.2.11). Catalysed by 3-methyl-2-oxobutanoate hydroxymethyltransferase: panB (WJ16_03385), WJ16_21430.
3. 2-Dehydropantoate <=> (R)-Pantoate. (R)-Pantoate + NADP+ <=> 2-Dehydropantoate + NADPH + H+ (R02472, EC 1.1.1.169). Catalysed by 2-dehydropantoate 2-reductase: WJ16_09875, WJ16_13035, WJ16_13245, WJ16_19475, WJ16_28725, WJ16_29145.
4. New starting compound: L-Aspartate <=> beta-Alanine. L-Aspartate <=> beta-Alanine + CO2 (R00489, EC 4.1.1.11). Catalysed by aspartate 1-decarboxylase: WJ16_12565.
5. (R)-Pantoate + beta-Alanine <=> Pantothenate. ATP + (R)-Pantoate + beta-Alanine <=> AMP + Diphosphate + Pantothenate (R02473, EC 6.3.2.1). Catalysed by pantoate--beta-alanine ligase: WJ16_12560.

## Reaction sequence 39
1. Pantothenate <=> D-4'-Phosphopantothenate. ATP + Pantothenate <=> ADP + D-4'-Phosphopantothenate (R03018, EC 2.7.1.33). Catalysed by type III pantothenate kinase: WJ16_14780.
2. D-4'-Phosphopantothenate <=> (R)-4'-Phosphopantothenoyl-L-cysteine. CTP + D-4'-Phosphopantothenate + L-Cysteine <=> CMP + Diphosphate + (R)-4'-Phosphopantothenoyl-L-cysteine (R04231, EC 6.3.2.5). Catalysed by phosphopantothenoylcysteine decarboxylase / phosphopantothenate---cysteine ligase: WJ16_12920.
3. (R)-4'-Phosphopantothenoyl-L-cysteine <=> Pantetheine 4'-phosphate. (R)-4'-Phosphopantothenoyl-L-cysteine <=> Pantetheine 4'-phosphate + CO2 (R03269, EC 4.1.1.36). Catalysed by phosphopantothenoylcysteine decarboxylase / phosphopantothenate---cysteine ligase: WJ16_12920.
4. Pantetheine 4'-phosphate <=> Dephospho-CoA. ATP + Pantetheine 4'-phosphate <=> Diphosphate + Dephospho-CoA (R03035, EC 2.7.7.3). Catalysed by pantetheine-phosphate adenylyltransferase: WJ16_14305.
5. Dephospho-CoA <=> CoA. ATP + Dephospho-CoA <=> ADP + CoA (R00130, EC 2.7.1.24). Catalysed by dephospho-CoA kinase: WJ16_02495.

The pathway described above: Metabolic pathways - Burkholderia metallica
KEGG pathway bmec01100
